One subsystem of AGORA2 Escherichia coli P0298942 15, a genome-scale metabolic model of Escherichia coli P0298942 15, version 2.01: 4 reactions and 4 genes.

reaction | equation | compartment | EC | gene rule | PMID
Carnityl-CoA dehydratse | L-Carnitinyl-CoA <-> crotonobetainyl-CoA + H2O | cytosol | 4.2.1.149 | ECP029894215_RS01970 | -
2,3-dihydroxybenzoate adenylate synthase | 2,3-Dihydroxybenzoate + ATP + H+ -> (2,3-Dihydroxybenzoyl)adenylate + Diphosphate | cytosol | 2.7.7.58 | ECP029894215_RS04915 | -
NADPH protein-disulfide oxidoreductase | NADP+ + Protein dithiol <-> H+ + NADPH + Protein disulfide | cytosol | - | ECP029894215_RS24575 | -
Peptide-methionine thioredoxin-disulfide S-oxidoreductase | H2O + Peptide-L-methionine + Oxidized thioredoxin <-> Peptide-L-methionine (R)-S-oxide + Reduced thioredoxin | cytosol | - | ECP029894215_RS11710 | -

Genes: ECP029894215_RS01970, ECP029894215_RS04915, ECP029894215_RS24575, ECP029894215_RS11710

Subsystem: Others